A KEGG organism pathway
Organism: Pyruvatibacter mobilis (Prokaryotes > Bacteria > Alphaproteobacteria > Pyruvatibacter) (part 2 of 2)
Derived from the reference map by orthology, which does not show that the pathway is active here.

## Further reactions
- (S)-4-Amino-5-oxopentanoate <=> 5-Aminolevulinate. 5-Aminolevulinate <=> (S)-4-Amino-5-oxopentanoate (R02272, EC 5.4.3.8). Catalysed by glutamate-1-semialdehyde 2,1-aminomutase: HG718_12760.
- 5-Aminolevulinate <=> Porphobilinogen. 2 5-Aminolevulinate <=> Porphobilinogen + 2 H2O (R00036, EC 4.2.1.24). Catalysed by porphobilinogen synthase: hemB (HG718_05795).
- Porphobilinogen <=> Hydroxymethylbilane. 4 Porphobilinogen + H2O <=> Hydroxymethylbilane + 4 Ammonia (R00084, EC 2.5.1.61). Catalysed by hydroxymethylbilane synthase: hemC (HG718_14125).
- Hydroxymethylbilane <=> Uroporphyrinogen III. Hydroxymethylbilane <=> Uroporphyrinogen III + H2O (R03165, EC 4.2.1.75). Catalysed by uroporphyrinogen-III synthase: HG718_14130.
- Uroporphyrinogen III <=> Precorrin 2. 2 S-Adenosyl-L-methionine + Uroporphyrinogen III <=> 2 S-Adenosyl-L-homocysteine + Precorrin 2 (R03194, EC 2.1.1.107). Catalysed by uroporphyrin-III C-methyltransferase / precorrin-2 dehydrogenase / sirohydrochlorin ferrochelatase: cobA (HG718_12105); uroporphyrin-III C-methyltransferase: cobA (HG718_08725).
- Precorrin 2 <=> Sirohydrochlorin. Precorrin 2 + NAD+ <=> Sirohydrochlorin + NADH + H+ (R03947, EC 1.3.1.76). Catalysed by uroporphyrin-III C-methyltransferase / precorrin-2 dehydrogenase / sirohydrochlorin ferrochelatase: cobA.
- Isocitrate <=> Glyoxylate. Isocitrate <=> Succinate + Glyoxylate (R00479, EC 4.1.3.1). Catalysed by isocitrate/methylisocitrate lyase: aceA.
- 3-Phospho-D-glycerate <=> 3-Phosphonooxypyruvate. 3-Phospho-D-glycerate + NAD+ <=> 3-Phosphonooxypyruvate + NADH + H+ (R01513, EC 1.1.1.95). Catalysed by D-3-phosphoglycerate dehydrogenase / 2-oxoglutarate reductase: HG718_02125.
- D-Fructose 6-phosphate <=> D-Fructose 1,6-bisphosphate. Diphosphate + D-Fructose 6-phosphate <=> Orthophosphate + D-Fructose 1,6-bisphosphate (R00764, EC 2.7.1.90). Catalysed by ATP-dependent phosphofructokinase / diphosphate-dependent phosphofructokinase: HG718_10535, HG718_10540.
- D-Ribose 5-phosphate <=> 5-Phospho-alpha-D-ribose 1-diphosphate. ATP + D-Ribose 5-phosphate <=> AMP + 5-Phospho-alpha-D-ribose 1-diphosphate (R01049, EC 2.7.6.1). Catalysed by ribose-phosphate pyrophosphokinase: HG718_02735.
- L-Serine <=> O-Acetyl-L-serine. L-Serine + Acetyl-CoA <=> O-Acetyl-L-serine + CoA (R00586, EC 2.3.1.30). Catalysed by serine O-acetyltransferase: cysE (HG718_04360).
- Hydrogen sulfide + O-Acetyl-L-serine <=> Acetate + L-Cysteine. O-Acetyl-L-serine + Hydrogen sulfide <=> L-Cysteine + Acetate (R00897, EC 2.5.1.47). Catalysed by cysteine synthase: HG718_06310, cysK (HG718_13010).
- L-Serine <=> 5,10-Methylenetetrahydromethanopterin. L-Serine + 5,6,7,8-Tetrahydromethanopterin <=> 5,10-Methylenetetrahydromethanopterin + Glycine + H2O (R09099, EC 2.1.2.1). Catalysed by glycine hydroxymethyltransferase: HG718_05865.
- 2-Phospho-D-glycerate <=> 3-Phospho-D-glycerate (R01518, EC 5.4.2.11, 5.4.2.12). Catalysed by 2,3-bisphosphoglycerate-dependent phosphoglycerate mutase: HG718_13385; 2,3-bisphosphoglycerate-independent phosphoglycerate mutase: HG718_14985.
- alpha-D-Glucose 6-phosphate <=> beta-D-Fructose 6-phosphate (R02740, EC 5.3.1.9). Catalysed by glucose-6-phosphate isomerase: HG718_10440.
- S-(Hydroxymethyl)glutathione <=> S-Formylglutathione. S-(Hydroxymethyl)glutathione + NAD+ <=> S-Formylglutathione + NADH + H+ (R06983, EC 1.1.1.284). Catalysed by S-(hydroxymethyl)glutathione dehydrogenase / alcohol dehydrogenase: HG718_06690.
- L-Aspartate 4-semialdehyde <=> (2S,4S)-4-Hydroxy-2,3,4,5-tetrahydrodipicolinate. L-Aspartate 4-semialdehyde + Pyruvate <=> (2S,4S)-4-Hydroxy-2,3,4,5-tetrahydrodipicolinate + H2O (R10147, EC 4.3.3.7). Catalysed by 4-hydroxy-tetrahydrodipicolinate synthase: HG718_05645.
- Ectoine <=> 5-Hydroxyectoine. Ectoine + 2-Oxoglutarate + Oxygen <=> 5-Hydroxyectoine + Succinate + CO2 (R08050, EC 1.14.11.55). Catalysed by ectoine hydroxylase: thpD (HG718_03635).
- 3-Hydroxypimeloyl-CoA <=> 3-Oxopimeloyl-CoA. 3-Hydroxypimeloyl-CoA + NAD+ <=> 3-Oxopimeloyl-CoA + NADH + H+ (R05305, EC 1.1.1.35). Catalysed by 3-hydroxyacyl-CoA dehydrogenase / enoyl-CoA hydratase / 3-hydroxybutyryl-CoA epimerase: HG718_11255; 3-hydroxyacyl-CoA dehydrogenase: HG718_01385.
- Ammonia <=> L-Glutamine. ATP + L-Glutamate + Ammonia <=> ADP + Orthophosphate + L-Glutamine (R00253, EC 6.3.1.2). Catalysed by glutamine synthetase: glnA (HG718_07875).
- Acrylic acid <=> Acrylamide. Acrylic acid + Ammonia <=> Acrylamide + H2O (R05551, EC 3.5.1.4). Catalysed by amidase: HG718_02570, HG718_06590, HG718_06595, HG718_07885, HG718_09675.
- 3'-Phosphoadenylyl sulfate <=> Adenylyl sulfate. 3'-Phosphoadenylyl sulfate + H2O <=> Adenylyl sulfate + Orthophosphate (R00508, EC 3.1.3.7). Catalysed by 3'(2'), 5'-bisphosphate nucleotidase: cysQ (HG718_02240).
- Sulfite <=> Sulfate. Sulfite + H2O + 2 Ferricytochrome c <=> Sulfate + 2 Ferrocytochrome c + 2 H+ (R00528, EC 1.8.2.1). Catalysed by sulfite dehydrogenase (cytochrome) subunit B: HG718_15080.
- O-Succinyl-L-homoserine + Hydrogen sulfide <=> L-Homocysteine + Succinate (R01288, EC 2.5.1.-). Catalysed by O-succinylhomoserine sulfhydrylase: HG718_11490.
- Thiosulfate <=> Sulfite. Thiosulfate + Cyanide ion <=> Sulfite + Thiocyanate (R01931, EC 2.8.1.1). Catalysed by thiosulfate/3-mercaptopyruvate sulfurtransferase: sseA (HG718_06305).
- D-Glucose 1-phosphate <=> UDP-glucose. UTP + D-Glucose 1-phosphate <=> Diphosphate + UDP-glucose (R00289, EC 2.7.7.9). Catalysed by UTP--glucose-1-phosphate uridylyltransferase: galU (HG718_01370).
- UDP-glucose <=> UDP-glucuronate. UDP-glucose + H2O + 2 NAD+ <=> UDP-glucuronate + 2 NADH + 2 H+ (R00286, EC 1.1.1.22). Catalysed by UDPglucose 6-dehydrogenase: HG718_01365.
- O-Phospho-L-serine <=> L-Serine. O-Phospho-L-serine + H2O <=> L-Serine + Orthophosphate (R00582, EC 3.1.3.3). Catalysed by phosphoserine phosphatase: serB (HG718_03430); phosphoserine phosphatase: HG718_06840.
- (R)-Lactate <=> Pyruvate. (R)-Lactate + NAD+ <=> Pyruvate + NADH + H+ (R00704, EC 1.1.1.28). Catalysed by D-lactate dehydrogenase: HG718_10785.
- Ethanol <=> Acetaldehyde. Ethanol + NAD+ <=> Acetaldehyde + NADH + H+ (R00754, EC 1.1.1.1). Catalysed by S-(hydroxymethyl)glutathione dehydrogenase / alcohol dehydrogenase: HG718_06690; alcohol dehydrogenase, propanol-preferring: HG718_08240.
- D-Fructose 1-phosphate <=> Glycerone phosphate. D-Fructose 1-phosphate <=> Glycerone phosphate + D-Glyceraldehyde (R02568, EC 4.1.2.13). Catalysed by fructose-bisphosphate aldolase, class I: HG718_01965; fructose-bisphosphate aldolase, class I: HG718_03135.
- beta-D-Glucose <=> D-Glucono-1,5-lactone. beta-D-Glucose + NAD+ <=> D-Glucono-1,5-lactone + NADH + H+ (R01520, EC 1.1.1.47). Catalysed by glucose 1-dehydrogenase: HG718_01875, HG718_06135.
- D-Glucono-1,5-lactone <=> D-Gluconic acid. D-Glucono-1,5-lactone + H2O <=> D-Gluconic acid (R01519, EC 3.1.1.17). Catalysed by gluconolactonase: HG718_02890, HG718_03390.
- beta-D-Glucose <=> D-Glucono-1,5-lactone. beta-D-Glucose + NADP+ <=> D-Glucono-1,5-lactone + NADPH + H+ (R01521, EC 1.1.1.47). Catalysed by glucose 1-dehydrogenase: HG718_01875, HG718_06135.
- beta-D-Glucose <=> beta-D-Glucose 6-phosphate. ATP + beta-D-Glucose <=> ADP + beta-D-Glucose 6-phosphate (R01600, EC 2.7.1.2). Catalysed by glucokinase: glk (HG718_12705).
- alpha-D-Glucose <=> alpha-D-Glucose 6-phosphate. ATP + alpha-D-Glucose <=> ADP + alpha-D-Glucose 6-phosphate (R01786, EC 2.7.1.2). Catalysed by glucokinase: glk.
- D-Glucose 1-phosphate <=> alpha-D-Glucose 6-phosphate (R00959, EC 5.4.2.2). Catalysed by phosphomannomutase / phosphoglucomutase: HG718_08735.
- Butanoyl-CoA <=> Crotonoyl-CoA. Butanoyl-CoA + FAD <=> FADH2 + Crotonoyl-CoA (R01175, EC 1.3.8.1). Catalysed by butyryl-CoA dehydrogenase: HG718_15385.
- Delta4-Dafachronic acid <=> (25S)-3-Oxocholest-4-en-26-oyl-CoA. ATP + Delta4-Dafachronic acid + CoA <=> AMP + Diphosphate + (25S)-3-Oxocholest-4-en-26-oyl-CoA (R10770, EC 6.2.1.42). Catalysed by 3-oxocholest-4-en-26-oate---CoA ligase: HG718_02530.
- (25R)-3-Oxocholest-4-en-26-oate <=> (25R)-3-Oxocholest-4-en-26-oyl-CoA. (25R)-3-Oxocholest-4-en-26-oate + ATP + CoA <=> (25R)-3-Oxocholest-4-en-26-oyl-CoA + AMP + Diphosphate (R13461, EC 6.2.1.42). Catalysed by 3-oxocholest-4-en-26-oate---CoA ligase: HG718_02530.
- Pyridoxamine <=> Pyridoxal. Pyridoxamine + H2O + Oxygen <=> Pyridoxal + Ammonia + Hydrogen peroxide (R01710, EC 1.4.3.5). Catalysed by pyridoxamine 5'-phosphate oxidase: pdxH (HG718_09700), HG718_09900.
- Pyridoxine <=> Pyridoxal. Pyridoxine + Oxygen <=> Pyridoxal + Hydrogen peroxide (R01711, EC 1.4.3.5). Catalysed by pyridoxamine 5'-phosphate oxidase: pdxH, HG718_09900.
- L-Homoserine <=> O-Phospho-L-homoserine. ATP + L-Homoserine <=> ADP + O-Phospho-L-homoserine (R01771, EC 2.7.1.39). Catalysed by homoserine kinase type II: HG718_10175.
- O-Phospho-L-homoserine <=> L-Threonine. O-Phospho-L-homoserine + H2O <=> L-Threonine + Orthophosphate (R01466, EC 4.2.3.1). Catalysed by threonine synthase: HG718_10215.
- L-Threonine <=> Glycine. L-Threonine <=> Glycine + Acetaldehyde (R00751, EC 4.1.2.48). Catalysed by threonine aldolase: HG718_01470.
- L-Homoserine <=> L-Aspartate 4-semialdehyde. L-Homoserine + NAD+ <=> L-Aspartate 4-semialdehyde + NADH + H+ (R01773, EC 1.1.1.3). Catalysed by homoserine dehydrogenase: HG718_06070.
- L-Homoserine <=> L-Aspartate 4-semialdehyde. L-Homoserine + NADP+ <=> L-Aspartate 4-semialdehyde + NADPH + H+ (R01775, EC 1.1.1.3). Catalysed by homoserine dehydrogenase: HG718_06070.
- L-Homoserine <=> O-Succinyl-L-homoserine. Succinyl-CoA + L-Homoserine <=> CoA + O-Succinyl-L-homoserine (R01777, EC 2.3.1.46). Catalysed by homoserine O-acetyltransferase/O-succinyltransferase: HG718_00205.
- (4R,7R)-4-Isopropenyl-7-methyl-2-oxo-oxepanone <=> (3R)-6-Hydroxy-3-isopropenyl-heptanoate. (4R,7R)-4-Isopropenyl-7-methyl-2-oxo-oxepanone + H2O <=> (3R)-6-Hydroxy-3-isopropenyl-heptanoate (R06390, EC 3.1.1.83). Catalysed by epsilon-lactone hydrolase: HG718_00835, HG718_01535, HG718_09215, HG718_11230.
- epsilon-Caprolactone <=> 6-Hydroxyhexanoic acid. epsilon-Caprolactone + H2O <=> 6-Hydroxyhexanoic acid (R03751, EC 3.1.1.17, 3.1.1.83). Catalysed by gluconolactonase: HG718_02890, HG718_03390; epsilon-lactone hydrolase: HG718_00835, HG718_01535, HG718_09215, HG718_11230.
- N-Succinyl-LL-2,6-diaminoheptanedioate <=> LL-2,6-Diaminoheptanedioate. N-Succinyl-LL-2,6-diaminoheptanedioate + H2O <=> Succinate + LL-2,6-Diaminoheptanedioate (R02734, EC 3.5.1.18). Catalysed by succinyl-diaminopimelate desuccinylase: dapE (HG718_12620).
- LL-2,6-Diaminoheptanedioate <=> meso-2,6-Diaminoheptanedioate (R02735, EC 5.1.1.7). Catalysed by diaminopimelate epimerase: HG718_14655.
- meso-2,6-Diaminoheptanedioate <=> L-Lysine. meso-2,6-Diaminoheptanedioate <=> L-Lysine + CO2 (R00451, EC 4.1.1.20). Catalysed by diaminopimelate decarboxylase: lysA (HG718_00265).
- L-Fuculose 1-phosphate <=> (S)-Lactaldehyde + Glycerone phosphate. L-Fuculose 1-phosphate <=> Glycerone phosphate + (S)-Lactaldehyde (R02262, EC 4.1.2.17). Catalysed by L-fuculose-phosphate aldolase: HG718_12750.
- Geranoyl-CoA <=> 3-(4-Methylpent-3-en-1-yl)pent-2-enedioyl-CoA. ATP + Geranoyl-CoA + HCO3- <=> ADP + Orthophosphate + 3-(4-Methylpent-3-en-1-yl)pent-2-enedioyl-CoA (R03494, EC 6.4.1.5). Catalysed by geranyl-CoA carboxylase alpha subunit: HG718_07160; geranyl-CoA carboxylase beta subunit: HG718_07170.
- 3-(4-Methylpent-3-en-1-yl)pent-2-enedioyl-CoA <=> 3-Hydroxy-3-(4-methylpent-3-en-1-yl)glutaryl-CoA. 3-Hydroxy-3-(4-methylpent-3-en-1-yl)glutaryl-CoA <=> 3-(4-Methylpent-3-en-1-yl)pent-2-enedioyl-CoA + H2O (R03493, EC 4.2.1.57). Catalysed by isohexenylglutaconyl-CoA hydratase: HG718_07165.
- (2E)-5-Methylhexa-2,4-dienoyl-CoA <=> 3-Hydroxy-5-methylhex-4-enoyl-CoA. (2E)-5-Methylhexa-2,4-dienoyl-CoA + H2O <=> 3-Hydroxy-5-methylhex-4-enoyl-CoA (R08093, EC 4.2.1.17). Catalysed by enoyl-CoA hydratase: HG718_12975; 3-hydroxyacyl-CoA dehydrogenase / enoyl-CoA hydratase / 3-hydroxybutyryl-CoA epimerase: HG718_11255.
- 3-Hydroxy-5-methylhex-4-enoyl-CoA <=> 5-Methyl-3-oxo-4-hexenoyl-CoA. 3-Hydroxy-5-methylhex-4-enoyl-CoA + NAD+ <=> 5-Methyl-3-oxo-4-hexenoyl-CoA + NADH + H+ (R08094, EC 1.1.1.35). Catalysed by 3-hydroxyacyl-CoA dehydrogenase / enoyl-CoA hydratase / 3-hydroxybutyryl-CoA epimerase: HG718_11255.
- O-Phospho-L-serine <=> 3-Phosphonooxypyruvate. O-Phospho-L-serine + 2-Oxoglutarate <=> 3-Phosphonooxypyruvate + L-Glutamate (R04173, EC 2.6.1.52). Catalysed by phosphoserine aminotransferase: HG718_02120.
- 2,3,4,5-Tetrahydrodipicolinate <=> (2S,4S)-4-Hydroxy-2,3,4,5-tetrahydrodipicolinate. 2,3,4,5-Tetrahydrodipicolinate + NAD+ + H2O <=> (2S,4S)-4-Hydroxy-2,3,4,5-tetrahydrodipicolinate + NADH + H+ (R04198, EC 1.17.1.8). Catalysed by 4-hydroxy-tetrahydrodipicolinate reductase: HG718_13380.
- 2,3,4,5-Tetrahydrodipicolinate <=> (2S,4S)-4-Hydroxy-2,3,4,5-tetrahydrodipicolinate. 2,3,4,5-Tetrahydrodipicolinate + NADP+ + H2O <=> (2S,4S)-4-Hydroxy-2,3,4,5-tetrahydrodipicolinate + NADPH + H+ (R04199, EC 1.17.1.8). Catalysed by 4-hydroxy-tetrahydrodipicolinate reductase: HG718_13380.
- Protoanemonin <=> cis-Acetylacrylate. Protoanemonin + H2O <=> cis-Acetylacrylate (R05510, EC 3.1.1.45). Catalysed by carboxymethylenebutenolidase: HG718_02700, HG718_13555.
- 2,3,4,5-Tetrahydrodipicolinate <=> N-Succinyl-2-L-amino-6-oxoheptanedioate. Succinyl-CoA + 2,3,4,5-Tetrahydrodipicolinate + H2O <=> CoA + N-Succinyl-2-L-amino-6-oxoheptanedioate (R04365, EC 2.3.1.117). Catalysed by 2,3,4,5-tetrahydropyridine-2,6-dicarboxylate N-succinyltransferase: dapD (HG718_12625).
- N-Succinyl-LL-2,6-diaminoheptanedioate <=> N-Succinyl-2-L-amino-6-oxoheptanedioate. N-Succinyl-LL-2,6-diaminoheptanedioate + 2-Oxoglutarate <=> N-Succinyl-2-L-amino-6-oxoheptanedioate + L-Glutamate (R04475, EC 2.6.1.17). Catalysed by acetylornithine/N-succinyldiaminopimelate aminotransferase: HG718_11545; N-succinyldiaminopimelate aminotransferase: HG718_07860.
- cis-4-Carboxymethylenebut-2-en-4-olide <=> 2-Maleylacetate. cis-4-Carboxymethylenebut-2-en-4-olide + H2O <=> 2-Maleylacetate (R03893, EC 3.1.1.45). Catalysed by carboxymethylenebutenolidase: HG718_02700, HG718_13555.
- 1,2-Dichloroethane <=> 2-Chloroethanol. 1,2-Dichloroethane + H2O <=> 2-Chloroethanol + Hydrochloric acid (R05284, EC 3.8.1.5). Catalysed by haloalkane dehalogenase: HG718_00320, HG718_02435, HG718_10970.
- Chloroacetaldehyde <=> Chloroacetic acid. Chloroacetaldehyde + NAD+ + H2O <=> Chloroacetic acid + NADH + H+ (R05286, EC 1.2.1.3). Catalysed by aldehyde dehydrogenase (NAD+): HG718_10965.
- Chloroacetic acid <=> Glycolate. Chloroacetic acid + H2O <=> Glycolate + Hydrochloric acid (R05287, EC 3.8.1.2). Catalysed by 2-haloacid dehalogenase: HG718_01715.
- trans-1,3-Dichloropropene <=> trans-3-Chloro-2-propene-1-ol. trans-1,3-Dichloropropene + H2O <=> trans-3-Chloro-2-propene-1-ol + Hydrochloric acid (R05367, EC 3.8.1.5). Catalysed by haloalkane dehalogenase: HG718_00320, HG718_02435, HG718_10970.
- trans-3-Chloro-2-propene-1-ol <=> trans-3-Chloroallyl aldehyde. trans-3-Chloro-2-propene-1-ol + NAD+ <=> trans-3-Chloroallyl aldehyde + NADH + H+ (R05233, EC 1.1.1.1). Catalysed by S-(hydroxymethyl)glutathione dehydrogenase / alcohol dehydrogenase: HG718_06690; alcohol dehydrogenase, propanol-preferring: HG718_08240.
- trans-3-Chloroallyl aldehyde <=> trans-3-Chloroacrylic acid. trans-3-Chloroallyl aldehyde + H2O <=> trans-3-Chloroacrylic acid + 2 H+ (R05237, EC 1.2.1.3). Catalysed by aldehyde dehydrogenase (NAD+): HG718_10965.
- cis-1,3-Dichloropropene <=> cis-3-Chloro-2-propene-1-ol. cis-1,3-Dichloropropene + H2O <=> cis-3-Chloro-2-propene-1-ol + Hydrochloric acid (R05368, EC 3.8.1.5). Catalysed by haloalkane dehalogenase: HG718_00320, HG718_02435, HG718_10970.
- cis-3-Chloro-2-propene-1-ol <=> cis-3-Chloroallyl aldehyde. cis-3-Chloro-2-propene-1-ol + NAD+ <=> cis-3-Chloroallyl aldehyde + NADH + H+ (R05234, EC 1.1.1.1). Catalysed by S-(hydroxymethyl)glutathione dehydrogenase / alcohol dehydrogenase: HG718_06690; alcohol dehydrogenase, propanol-preferring: HG718_08240.
- cis-3-Chloroallyl aldehyde <=> cis-3-Chloroacrylic acid. cis-3-Chloroallyl aldehyde + H2O <=> cis-3-Chloroacrylic acid + 2 H+ (R05238, EC 1.2.1.3). Catalysed by aldehyde dehydrogenase (NAD+): HG718_10965.
- 1,3,4,6-Tetrachloro-1,4-cyclohexadiene <=> 2,4,5-Trichloro-2,5-cyclohexadiene-1-ol. 1,3,4,6-Tetrachloro-1,4-cyclohexadiene + H2O <=> 2,4,5-Trichloro-2,5-cyclohexadiene-1-ol + Hydrochloric acid (R05369, EC 3.8.1.5). Catalysed by haloalkane dehalogenase: HG718_00320, HG718_02435, HG718_10970.
- 2,4,5-Trichloro-2,5-cyclohexadiene-1-ol <=> 2,5-Dichloro-2,5-cyclohexadiene-1,4-diol. 2,4,5-Trichloro-2,5-cyclohexadiene-1-ol + H2O <=> 2,5-Dichloro-2,5-cyclohexadiene-1,4-diol + Hydrochloric acid (R05370, EC 3.8.1.5). Catalysed by haloalkane dehalogenase: HG718_00320, HG718_02435, HG718_10970.
- Phenylpropanoate <=> cis-3-(Carboxy-ethyl)-3,5-cyclo-hexadiene-1,2-diol. Phenylpropanoate + Oxygen + NADH + H+ <=> cis-3-(Carboxy-ethyl)-3,5-cyclo-hexadiene-1,2-diol + NAD+ (R06782, EC 1.14.12.19). Catalysed by 3-phenylpropionate/trans-cinnamate dioxygenase ferredoxin reductase component: HG718_11980.
- cis-2-Chloro-4-carboxymethylenebut-2-en-1,4-olide <=> 2-Chloromaleylacetate. cis-2-Chloro-4-carboxymethylenebut-2-en-1,4-olide + H2O <=> 2-Chloromaleylacetate (R05511, EC 3.1.1.45). Catalysed by carboxymethylenebutenolidase: HG718_02700, HG718_13555.
- trans-4-Carboxymethylenebut-2-en-4-olide <=> 2-Maleylacetate. trans-4-Carboxymethylenebut-2-en-4-olide + H2O <=> 2-Maleylacetate (R06838, EC 3.1.1.45). Catalysed by carboxymethylenebutenolidase: HG718_02700, HG718_13555.
- Ferulate <=> Feruloyl-CoA. Ferulate + CoA + ATP <=> Feruloyl-CoA + Products of ATP breakdown (R05744, EC 6.2.1.34). Catalysed by trans-feruloyl-CoA synthase: HG718_00730, HG718_09860.
- N-Cyclohexylformamide <=> Cyclohexyl isocyanide. N-Cyclohexylformamide <=> Cyclohexyl isocyanide + H2O (R05771, EC 4.2.1.103). Catalysed by cyclohexyl-isocyanide hydratase: HG718_06600.
- (4S,7R)-4-Isopropenyl-7-methyl-2-oxo-oxepanone <=> (3S)-6-Hydroxy-3-isopropenyl-heptanoate. (4S,7R)-4-Isopropenyl-7-methyl-2-oxo-oxepanone + H2O <=> (3S)-6-Hydroxy-3-isopropenyl-heptanoate (R06392, EC 3.1.1.83). Catalysed by epsilon-lactone hydrolase: HG718_00835, HG718_01535, HG718_09215, HG718_11230.
- (R)-Limonene <=> Limonene-1,2-epoxide. (R)-Limonene + NADH + Oxygen + H+ <=> Limonene-1,2-epoxide + NAD+ + H2O (R06398, EC 1.14.13.107). Catalysed by limonene 1,2-monooxygenase: HG718_00680.
- Limonene-1,2-epoxide <=> Limonene-1,2-diol. Limonene-1,2-epoxide + H2O <=> Limonene-1,2-diol (R05784, EC 3.3.2.8). Catalysed by limonene-1,2-epoxide hydrolase: HG718_14165.
- 2,5-Dichloro-carboxymethylenebut-2-en-4-olide <=> 2,5-Dichloro-4-oxohex-2-enedioate. 2,5-Dichloro-carboxymethylenebut-2-en-4-olide + H2O <=> 2,5-Dichloro-4-oxohex-2-enedioate (R06835, EC 3.1.1.45). Catalysed by carboxymethylenebutenolidase: HG718_02700, HG718_13555.
- 4-Hydroxyphenacyl alcohol <=> 4-Hydroxybenzoate. 4-Hydroxyphenacyl alcohol + Oxygen <=> 4-Hydroxybenzoate + Formate (R01305, EC 1.13.11.41). Catalysed by 2,4'-dihydroxyacetophenone dioxygenase: HG718_10625.
- 1-Hydroxymethylnaphthalene <=> 1-Naphthaldehyde. 1-Hydroxymethylnaphthalene + NAD+ <=> 1-Naphthaldehyde + NADH + H+ (R06917, EC 1.1.1.1). Catalysed by S-(hydroxymethyl)glutathione dehydrogenase / alcohol dehydrogenase: HG718_06690; alcohol dehydrogenase, propanol-preferring: HG718_08240.
- (2-Naphthyl)methanol <=> 2-Naphthaldehyde. (2-Naphthyl)methanol + NAD+ <=> 2-Naphthaldehyde + NADH + H+ (R06927, EC 1.1.1.1). Catalysed by S-(hydroxymethyl)glutathione dehydrogenase / alcohol dehydrogenase: HG718_06690; alcohol dehydrogenase, propanol-preferring: HG718_08240.
- 2-Phenylacetamide <=> Phenylacetic acid. 2-Phenylacetamide + H2O <=> Phenylacetic acid + Ammonia (R02540, EC 3.5.1.4). Catalysed by amidase: HG718_02570, HG718_06590, HG718_06595, HG718_07885, HG718_09675.
- beta-1,2,3,4,5,6-Hexachlorocyclohexane <=> beta-2,3,4,5,6-Pentachlorocyclohexanol. beta-1,2,3,4,5,6-Hexachlorocyclohexane + H2O <=> beta-2,3,4,5,6-Pentachlorocyclohexanol + Hydrochloric acid (R07669, EC 3.8.1.5). Catalysed by haloalkane dehalogenase: HG718_00320, HG718_02435, HG718_10970.
- beta-2,3,4,5,6-Pentachlorocyclohexanol <=> beta-2,3,5,6-Tetrachloro-1,4-cyclohexanediol. beta-2,3,4,5,6-Pentachlorocyclohexanol + H2O <=> beta-2,3,5,6-Tetrachloro-1,4-cyclohexanediol + Hydrochloric acid (R07670, EC 3.8.1.5). Catalysed by haloalkane dehalogenase: HG718_00320, HG718_02435, HG718_10970.
- Thiobenzamide <=> Thiobenzamide S-oxide. Thiobenzamide + Oxygen + NADPH + H+ <=> Thiobenzamide S-oxide + NADP+ + H2O (R07836, EC 1.14.13.-). Catalysed by monooxygenase: HG718_15200.
- Thiobenzamide S-oxide <=> Thiobenzamide S,S-dioxide. Thiobenzamide S-oxide + NADPH + H+ + Oxygen <=> Thiobenzamide S,S-dioxide + NADP+ + H2O (R07837, EC 1.14.13.-). Catalysed by monooxygenase: HG718_15200.
- Benzamide <=> Benzoate. Benzamide + H2O <=> Benzoate + Ammonia (R05590, EC 3.5.1.4). Catalysed by amidase: HG718_02570, HG718_06590, HG718_06595, HG718_07885, HG718_09675.
- 5-Fluoromuconolactone <=> 2-Maleylacetate. 5-Fluoromuconolactone + H2O <=> 2-Maleylacetate + Hydrofluoric acid (R08120, EC 3.1.1.45). Catalysed by carboxymethylenebutenolidase: HG718_02700, HG718_13555.
- 4-Fluoromuconolactone <=> 2-Maleylacetate. 4-Fluoromuconolactone + H2O <=> 2-Maleylacetate + Hydrofluoric acid (R08121, EC 3.1.1.45). Catalysed by carboxymethylenebutenolidase: HG718_02700, HG718_13555.
- 2,3,5-Trichlorodienelactone <=> 2,3,5-Trichloromaleylacetate. 2,3,5-Trichlorodienelactone + H2O <=> 2,3,5-Trichloromaleylacetate (R09136, EC 3.1.1.45). Catalysed by carboxymethylenebutenolidase: HG718_02700, HG718_13555.
- 3-Chloro-2-methyldienelactone <=> 3-Chloro-2-methylmaleylacetate. 3-Chloro-2-methyldienelactone + H2O <=> 3-Chloro-2-methylmaleylacetate (R09220, EC 3.1.1.45). Catalysed by carboxymethylenebutenolidase: HG718_02700, HG718_13555.
- 2-Chloro-5-methyl-cis-dienelactone <=> 2-Chloro-5-methylmaleylacetate. 2-Chloro-5-methyl-cis-dienelactone + H2O <=> 2-Chloro-5-methylmaleylacetate (R09222, EC 3.1.1.45). Catalysed by carboxymethylenebutenolidase: HG718_02700, HG718_13555.
- (S)-Limonene <=> (4S)-Limonene-1,2-epoxide. (S)-Limonene + NADH + H+ + Oxygen <=> (4S)-Limonene-1,2-epoxide + NAD+ + H2O (R09385, EC 1.14.13.107). Catalysed by limonene 1,2-monooxygenase: HG718_00680.
- (4S)-Limonene-1,2-epoxide <=> (1R,2R,4S)-Limonene-1,2-diol. (4S)-Limonene-1,2-epoxide + H2O <=> (1R,2R,4S)-Limonene-1,2-diol (R09387, EC 3.3.2.8). Catalysed by limonene-1,2-epoxide hydrolase: HG718_14165.
- (S)-Limonene <=> (4S)-Limonene-1,2-epoxide. (S)-Limonene + NADPH + Oxygen + H+ <=> (4S)-Limonene-1,2-epoxide + NADP+ + H2O (R09389, EC 1.14.13.107). Catalysed by limonene 1,2-monooxygenase: HG718_00680.
- (R)-Limonene <=> Limonene-1,2-epoxide. (R)-Limonene + NADPH + Oxygen + H+ <=> Limonene-1,2-epoxide + NADP+ + H2O (R09393, EC 1.14.13.107). Catalysed by limonene 1,2-monooxygenase: HG718_00680.
- D-erythro-3-Hydroxyaspartate <=> Glyoxylate + Glycine. D-erythro-3-Hydroxyaspartate <=> Glycine + Glyoxylate (R09718, EC 4.1.3.41). Catalysed by 3-hydroxy-D-aspartate aldolase: HG718_10545.
- 5-Androstene-3,17-dione <=> Androstenedione (R09955, EC 5.3.3.1). Catalysed by steroid Delta-isomerase: HG718_03120.

## Other genes on the map
- HG718_11975: 2Fe-2S iron-sulfur cluster binding domain-containing protein [K04755]

This pathway is Microbial metabolism in diverse environments - Pyruvatibacter mobilis.
KEGG pathway pmob01120

## Modules complete in this genome
- Ectoine biosynthesis, aspartate => ectoine (M00033)
- Pentose phosphate pathway, non-oxidative phase, fructose-6P => ribose-5P (M00007)
- Assimilatory nitrate reduction, nitrate => ammonia (M00531)
- CAM (Crassulacean acid metabolism), light (M00169)
- Methylcitrate cycle (M00982)
